Lactobacillus fermentum F-6 (Tjmoutinho/Lactobacillus): genome-scale metabolic model of Limosilactobacillus fermentum
File 767453.3.xml in the GitHub repository Tjmoutinho/Lactobacillus.

The model has 1045 reactions, 1144 metabolites and 524 genes. Metabolites by compartment: cytosol 1068, extracellular 76.
The model file names no subsystems; reactions are grouped by the subsystem or pathway that their identifiers have in BiGG, VMH, KEGG or MetaCyc, so a group may be only a fragment of its pathway.

Subsystems (reactions, genes):
- Reactions with no subsystem: 281, 212
- Transport: 81, 56
- Exchange and demand reactions: 77, 0
- Purine metabolism: 44, 44
- Pyrimidine metabolism: 42, 41
- Arginine and proline metabolism: 26, 22
- Glycine, serine and threonine metabolism: 20, 28
- Glycolysis / Gluconeogenesis: 18, 32
- Fatty acid biosynthesis: 18, 4
- Porphyrin and chlorophyll metabolism: 16, 2
- Galactose metabolism: 15, 12
- Histidine metabolism: 15, 18
- Cysteine and methionine metabolism: 15, 15
- Pentose phosphate pathway: 15, 20
- Fatty acid elongation: 14, 3
- Pantothenate and CoA biosynthesis: 13, 8
- Alanine, aspartate and glutamate metabolism: 12, 14
- Folate biosynthesis: 10, 7
- Biosynthesis of unsaturated fatty acids: 10, 1
- Ubiquinone and other terpenoid-quinone biosynthesis: 10, 9
- Propanoate metabolism: 9, 10
- Glycerophospholipid metabolism: 9, 8
- One carbon pool by folate: 9, 6
- Terpenoid backbone biosynthesis: 9, 8
- Primary bile acid biosynthesis: 8, 5
- Riboflavin metabolism: 8, 8
- Pentose and glucuronate interconversions: 8, 11
- Amino sugar and nucleotide sugar metabolism: 8, 8
- Pyruvate metabolism: 8, 15
- Nicotinate and nicotinamide metabolism: 8, 8
- Peptidoglycan biosynthesis: 7, 5
- Lysine biosynthesis: 7, 4
- Vitamin B6 metabolism: 7, 5
- Thiamine metabolism: 7, 8
- Valine, leucine and isoleucine biosynthesis: 7, 5
- Naphthalene degradation: 7, 7
- Anthocyanin biosynthesis: 6, 1
- Valine, leucine and isoleucine degradation: 6, 4
- Starch and sucrose metabolism: 5, 3
- Phenylalanine, tyrosine and tryptophan biosynthesis: 5, 4
- Fructose and mannose metabolism: 5, 6
- Citrate cycle (TCA cycle): 4, 3
- Phenylalanine metabolism: 4, 5
- Glycerolipid metabolism: 4, 9
- Streptomycin biosynthesis: 4, 5
- Atrazine degradation: 4, 3
- Geraniol degradation: 4, 2
- Retinol metabolism: 4, 7
- Glyoxylate and dicarboxylate metabolism: 4, 3
- Glutathione metabolism: 3, 6
- alpha-Linolenic acid metabolism: 3, 1
- Taurine and hypotaurine metabolism: 3, 3
- Fatty Acid Degradation: 3, 8
- Butanoate metabolism: 3, 2
- superpathway of chorismate metabolism: 3, 1
- Drug metabolism - cytochrome P450: 3, 6
- Carbon fixation in photosynthetic organisms: 3, 4
- Tryptophan metabolism: 3, 2
- D-Glutamine and D-glutamate metabolism: 3, 3
- Benzoate degradation: 2, 2
- Limonene and pinene degradation: 2, 1
- Methane metabolism: 2, 3
- Ascorbate and aldarate metabolism: 2, 2
- Inositol phosphate metabolism: 2, 1
- Steroid biosynthesis: 2, 1
- Ether lipid metabolism: 2, 1
- Polycyclic aromatic hydrocarbon degradation: 2, 1
- Lysine degradation: 2, 1
- Chloroalkane and chloroalkene degradation: 2, 6
- beta-Alanine metabolism: 2, 2
- D-Alanine metabolism: 2, 2
- Carotenoid biosynthesis: 2, 3
- Zeatin biosynthesis: 2, 1
- Drug metabolism - other enzymes: 2, 2
- S-adenosyl-L-methionine cycle I: 1, 1
- superpathway of purines degradation in plants: 1, 1
- homospermidine biosynthesis: 1, 1
- (aminomethyl)phosphonate degradation: 1, 1
- Tropane, piperidine and pyridine alkaloid biosynthesis: 1, 1
- Phosphonate and phosphinate metabolism: 1, 1
- 2-deoxy-D-glucose 6-phosphate degradation: 1, 1
- pyruvate fermentation to opines: 1, 1
- L-proline biosynthesis II (from arginine): 1, 1
- fructan biosynthesis: 1, 2
- glycerol degradation I: 1, 1
- citrate lyase activation: 1, 1
- Clavulanic acid biosynthesis: 1, 2
- Aminobenzoate degradation: 1, 1
- acetyl-CoA fermentation to butanoate II: 1, 1
- Synthesis and degradation of ketone bodies: 1, 1
- 1,3-propanediol biosynthesis (engineered): 1, 1
- Lipoic acid metabolism: 1, 3
- succinoglycan biosynthesis: 1, 1
- Flavone and flavonol biosynthesis: 1, 1
- rubber biosynthesis: 1, 1
- Nitrogen metabolism: 1, 1
- sophoraflavanone G biosynthesis: 1, 1
- heterolactic fermentation: 1, 1
- ATP biosynthesis: 1, 5
- Lipopolysaccharide biosynthesis: 1, 1
- superpathway of methylglyoxal degradation: 1, 4
- aerobic respiration I (cytochrome c): 1, 1
- dibenzothiophene desulfurization: 1, 1
- Toluene degradation: 1, 1
- Cyanoamino acid metabolism: 1, 1
- Metabolism of xenobiotics by cytochrome P450: 1, 6
- Glycosphingolipid biosynthesis - ganglio series: 1, 1
- L-methionine salvage from L-homocysteine: 1, 1
- L-lysine biosynthesis V: 1, 1
- Sesquiterpenoid and triterpenoid biosynthesis: 1, 1
- Styrene degradation: 1, 1
- C5-Branched dibasic acid metabolism: 1, 1
- Tyrosine metabolism: 1, 6
- sedoheptulose bisphosphate bypass: 1, 2
- Polyketide sugar unit biosynthesis: 1, 1
- pentose phosphate pathway (oxidative branch) I: 1, 1
- 2'-deoxymugineic acid phytosiderophore biosynthesis: 1, 1
- L-leucine degradation I: 1, 0
- Sulfur metabolism: 1, 0
- poly(ribitol phosphate) wall teichoic acid biosynthesis I (B. subtilis): 1, 0
- L-isoleucine degradation I: 1, 0
- enterobacterial common antigen biosynthesis: 1, 0

Biomass reaction GramPositiveBiomass auto biomass: 41.2914 ATP + 0.00793966 NAD + 0.00793966 NADP + 0.00793966 CoA + 0.00793966 FAD + 0.00793966 Pyridoxal phosphate + 0.00793966 S-Adenosyl-L-methionine + 0.261005 L-Glutamate + 0.00793966 Heme + 0.00793966 Mn2+ + 0.409331 Glycine + 0.00793966 Zn2+ + 0.267561 L-Alanine + 0.0424026 GTP + 0.323695 L-Lysine + 0.148326 L-Aspartate + 0.00793966 GSH + 0.00793966 Sulfate + 0.193398 L-Arginine + 0.0261242 CTP + 0.261005 L-Glutamine + 0.216753 L-Serine + 0.00793966 TPP + 0.00793966 Cu2+ + 0.113498 L-Methionine + 0.0282247 UTP + 0.00793966 Ca2+ + 0.0544956 L-Tryptophan + 0.176189 L-Phenylalanine + 41.257 H+ + 0.11104 L-Tyrosine + 0.056954 L-Cysteine + 0.00793966 Tetrahydrofolate + 0.00793966 Cl- + 0.34746 L-Leucine + 0.0129796 dATP + 0.00793966 Putrescine + 0.0819482 L-Histidine + 0.161028 L-Proline + 0.148326 L-Asparagine + 0.00793966 Co2+ + 0.307716 L-Valine + 0.186842 L-Threonine + 0.00793966 Calomide + 0.00793966 10-Formyltetrahydrofolate + 0.00793966 K+ + 0.00793966 Riboflavin + 0.0138933 dGTP + 0.00793966 Mg + 0.00793966 Spermidine + 0.270429 L-Isoleucine + 0.00793966 5-Methyltetrahydrofolate + 0.0138933 dCTP + 0.0129796 TTP + 0.00793966 Siroheme + 0.00180606 Bactoprenyl diphosphate + 0.00793966 Fe2+ + 0.00793966 fe3 + 0.00180606 tcam + 0.00793966 ACP + 0.00793966 2-Demethylmenaquinone 8 + 0.00793966 Menaquinone 8 + 0.00858713 phosphatidylethanolamine dioctadecanoyl + 0.00858713 Phosphatidylglycerol dioctadecanoyl + 0.00793966 Ubiquinone-8 + 0.00180606 Peptidoglycan polymer (n subunits) + 0.00180606 glycerol teichoic acid (n=45), linked, unsubstituted + 0.00180606 glycerol teichoic acid (n=45), linked, D-ala substituted + 0.00180606 glycerol teichoic acid (n=45), linked, glucose substituted + 0.00858713 Diisoheptadecanoylphosphatidylethanolamine + 0.00858713 Dianteisoheptadecanoylphosphatidylethanolamine + 0.00858713 Diisoheptadecanoylphosphatidylglycerol + 0.00858713 Dianteisoheptadecanoylphosphatidylglycerol + 0.00180606 Stearoyllipoteichoic acid (n=24), linked, unsubstituted + 0.00180606 Isoheptadecanoyllipoteichoic acid (n=24), linked, unsubstituted + 0.00180606 Anteisoheptadecanoyllipoteichoic acid (n=24), linked, unsubstituted + 0.00180606 Stearoyllipoteichoic acid (n=24), linked, glucose substituted + 0.00180606 Isoheptadecanoyllipoteichoic acid (n=24), linked, glucose substituted + 0.00180606 Anteisoheptadecanoyllipoteichoic acid (n=24), linked, glucose substituted + 0.00180606 Stearoyllipoteichoic acid (n=24), linked, N-acetyl-D-glucosamine + 0.00180606 Isoheptadecanoyllipoteichoic acid (n=24), linked, N-acetyl-D-glucosamine + 0.00180606 Anteisoheptadecanoyllipoteichoic acid (n=24), linked, N-acetyl-D-glucosamine + 0.00180606 Stearoyllipoteichoic acid (n=24), linked, D-alanine substituted + 0.00180606 Isoheptadecanoyllipoteichoic acid (n=24), linked, D-alanine substituted + 0.00180606 Anteisoheptadecanoyllipoteichoic acid (n=24), linked, D-alanine substituted + 0.00858713 Stearoylcardiolipin (B. subtilis) + 0.00858713 Isoheptadecanoylcardiolipin (B. subtilis) + 0.00858713 Anteisoheptadecanoylcardiolipin (B. subtilis) + Protein biosynthesis + DNA replication + RNA transcription => 45.354 H2O + 41.257 ADP + 41.2491 Phosphate + 0.184892 PPi + 0.00793966 Dimethylbenzimidazole + 0.00793966 Cobinamide + Biomass + 0.00793966 apo-ACP + 0.00722423 Peptidoglycan polymer (n-1 subunits)